One subsystem of Desulfovibrio_8 (cgj-tang/MAMBO_MCMC_run), a genome-scale metabolic model of an organism or community that the file does not name: 3 reactions and 5 genes.
The model file names no subsystems; reactions are grouped by the subsystem or pathway that their identifiers have in BiGG, VMH, KEGG or MetaCyc, so a group may be only a fragment of its pathway.

1. Acetoacetate:CoA ligase (AMP-forming), EC 6.2.1.16
   ATP + CoA + H+ + Acetoacetate → PPi + AMP + Acetoacetyl-CoA  (cytosol_0)
   Genes: ((kb|g.3574.peg.1372) or (kb|g.3574.peg.1844) or (kb|g.3574.peg.1656)) and unknown gene

2. rxn02527, EC 1.1.1.-
   NADH + H+ + Butanal ⇌ NAD + n-Butanol  (cytosol_0)
   Genes: (kb|g.3574.peg.439) and unknown gene

3. ATP:butyrate 1-phosphotransferase, EC 2.7.2.7
   ATP + H+ + Butyrate ⇌ ADP + Butanoylphosphate  (cytosol_0)
   Genes: kb|g.3574.peg.2376

Subsystem: Butanoate metabolism